One subsystem of glycaerobicNH4 (SBRG/MetPath), a genome-scale metabolic model of Escherichia coli str. K-12 substr. MG1655: 9 reactions and 8 genes.

reaction | equation | compartment | EC | gene rule | PMID
Aminoacetone:oxygen oxidoreductase(deaminating)(flavin-containing) | Aminoacetone + H2O + O2 -> Hydrogen peroxide + Methylglyoxal + Ammonium | cytosol | 1.4.3.21, 1.4.3.4, 1.4.3.6 | - | -
Aldose reductase (methylglyoxal) | H+ + Methylglyoxal + NADPH -> Acetol + NADP+ | cytosol | 1.1.1, 1.1.1.- | dkgA or dkgB or yeaE or gpr | -
Glyoxalase III | H2O + Methylglyoxal -> H+ + D-Lactate | cytosol | 4.2.1.130 | - | -
D-Lactaldehyde:NAD+ 1-oxidoreductase | H+ + Methylglyoxal + NADH -> D-Lactaldehyde + NAD+ | cytosol | 1.1.1.78, 1.1.1.79 | gldA | -
Lacaldehyde reductase (R-propane-1,2-diol forming) | H+ + D-Lactaldehyde + NADH <-> (R)-Propane-1,2-diol + NAD+ | cytosol | 1.1.1.77 | - | -
L-Lactaldehyde:NADP+ 1-oxidoreductase | H+ + Methylglyoxal + NADPH -> L-Lactaldehyde + NADP+ | cytosol | 1.1.1.283, 1.2.1.49 | - | -
Lactoylglutathione lyase | Reduced glutathione + Methylglyoxal -> (R)-S-Lactoylglutathione | cytosol | 4.4.1.5 | gloA | -
Hydroxyacylglutathione hydrolase | H2O + (R)-S-Lactoylglutathione -> Reduced glutathione + H+ + D-Lactate | cytosol | 3.1.2.6 | gloB | -
Methylglyoxal synthase | Dihydroxyacetone phosphate -> Methylglyoxal + Phosphate | cytosol | 4.2.3.3 | mgsA | -

Subsystem: Methylglyoxal Metabolism